TBhypo2152 (celawson87/reverseEcology): Nicotinate and nicotinamide metabolism
Organism: an organism or community that the file does not name
7 reactions and 9 genes.
The model file names no subsystems; reactions are grouped by the subsystem or pathway that their identifiers have in BiGG, VMH, KEGG or MetaCyc, so a group may be only a fragment of its pathway.

reaction | equation | compartment | EC | gene rule | PMID
Deamino-NAD+:ammonia ligase (AMP-forming) | ATP + NH3 + Deamido-NAD → NAD + PPi + AMP | cytosol | 6.3.1.5, 6.3.5.1 | TBhypo2152_CDS_58 | -
L-aspartate oxidase | O2 + L-Aspartate → H2O2 + H+ + Iminoaspartate | cytosol | 1.4.3.16 | TBhypo2152_CDS_837 | -
quinolinate synthase | Glycerone-phosphate + Iminoaspartate → 2 H2O + Phosphate + H+ + Quinolinate | cytosol | 2.5.1.72 | TBhypo2152_CDS_493 | -
Nicotinate-nucleotide:pyrophosphate phosphoribosyltransferase | 2 H+ + PRPP + Quinolinate → CO2 + PPi + Nicotinate ribonucleotide | cytosol | 2.4.2.19 | TBhypo2152_CDS_280 or TBhypo2152_CDS_838 | -
NADPH:NAD+ oxidoreductase (B-specific) | NAD + NADPH ⇌ NADH + NADP | cytosol | 1.6.1.1, 1.6.1.2, 1.6.1.3 | (TBhypo2152_CDS_716 or TBhypo2152_CDS_715) or TBhypo2152_CDS_714 | -
ATP:NAD+ 2'-phosphotransferase | ATP + NAD ⇌ NADP + ADP | cytosol | 2.7.1.23 | TBhypo2152_CDS_568 | -
Deamido-NAD+:L-glutamine amido-ligase (AMP-forming) | H2O + ATP + L-Glutamine + Deamido-NAD → NAD + PPi + AMP + L-Glutamate | cytosol | 6.3.5.1 | TBhypo2152_CDS_58 | -

Genes: TBhypo2152_CDS_493, TBhypo2152_CDS_58, TBhypo2152_CDS_837, TBhypo2152_CDS_716, TBhypo2152_CDS_715, TBhypo2152_CDS_714, TBhypo2152_CDS_280, TBhypo2152_CDS_838, TBhypo2152_CDS_568